Capsella_rubella_SEED_model (dengxiao01/model_contorl): Phenylalanine metabolism
Organism: Capsella rubella
7 reactions and 13 genes.
The model file names no subsystems; reactions are grouped by the subsystem or pathway that their identifiers have in BiGG, VMH, KEGG or MetaCyc, so a group may be only a fragment of its pathway.

1. L-Phenylalanine:2-oxoglutarate aminotransferase, EC 2.6.1.1, 2.6.1.5, 2.6.1.57
   2-Oxoglutarate + L-Phenylalanine <=> L-Glutamate + Phenylpyruvate  (cytosol_0)
   Genes: Carubv10001103m or Carubv10023263m or Carubv10023120m or Carubv10020394m or Carubv10004783m or Carubv10003310m

2. L-Phenylalanine:2-oxoglutarate aminotransferase, EC 2.6.1.1, 2.6.1.5, 2.6.1.57
   2-Oxoglutarate + L-Phenylalanine <=> L-Glutamate + Phenylpyruvate  (stroma_0)
   Genes: Carubv10001103m or Carubv10023263m or Carubv10023120m or Carubv10020394m or Carubv10004783m or Carubv10003310m

3. L-Phenylalanine:2-oxoglutarate aminotransferase, EC 2.6.1.1, 2.6.1.5, 2.6.1.57
   2-Oxoglutarate + L-Phenylalanine <=> L-Glutamate + Phenylpyruvate  (mitochondria_0)
   Genes: Carubv10001103m or Carubv10023263m or Carubv10023120m or Carubv10020394m or Carubv10004783m or Carubv10003310m

4. L-Phenylalanine:2-oxoglutarate aminotransferase, EC 2.6.1.1, 2.6.1.5, 2.6.1.57
   2-Oxoglutarate + L-Phenylalanine <=> L-Glutamate + Phenylpyruvate  (peroxisome_0)
   Genes: Carubv10001103m or Carubv10023263m or Carubv10023120m or Carubv10020394m or Carubv10004783m or Carubv10003310m

5. L phenylalanine ammonia lyase trans cinnamate forming, EC 4.3.1.24, 4.3.1.25, 4.3.1.5
   L-Phenylalanine => NH3 + (E)-Cinnamate  (cytosol_0)
   Genes: Carubv10016752m or Carubv10013086m or Carubv10022721m

6. trans-Cinnamate,NADPH:oxygen oxidoreductase (2-hydroxylating), EC 1.14.13.14
   NADPH + O2 + H+ + (E)-Cinnamate => H2O + NADP + trans-2-Hydroxycinnamate  (cytosol_0)
   Genes: unknown gene

7. S-Adenosyl-L-methionine:caffeoyl-CoA 3-O-methyltransferase, EC 2.1.1.104
   S-Adenosyl-L-methionine + Caffeoyl-CoA <=> S-Adenosyl-homocysteine + H+ + Feruloyl-CoA  (cytosol_0)
   Genes: Carubv10005649m or Carubv10011189m or Carubv10005466m or Carubv10010170m